85963.7 (emmamglass/Bacterial_Pathogens_GENRE_Database): Inositol phosphate metabolism
Organism: Helicobacter pylori J99
3 reactions and 1 gene.
The model file names no subsystems; reactions are grouped by the subsystem or pathway that their identifiers have in BiGG, VMH, KEGG or MetaCyc, so a group may be only a fragment of its pathway.
Identifiers like brz:CFK38_02575 are KEGG genes, often of other species, which seem to stand in for this genome's matching genes.

- (+)-chiro-inositol + NAD <=> (2R,3R,4S,5S,6R)-2,3,4,5,6-pentahydroxycyclohexanone + NADH + H+ in the cytosol. D-Chiro-Inositol:Nad+ Oxidoreductase (EC 1.1.1.18, 1.1.1.369), encoded by brz:CFK38_02575.
- L-Inositol + CDP-diacylglycerol <=> 1-Phosphatidyl-myo-inositol + CMP + H+ in the cytosol. CDPdiacylglycerol:myo-inositol 3-phosphatidyltransferase (EC 2.7.8.11), no gene assigned.
- 1-Phosphatidyl-myo-inositol + H2O <=> Inositol 1-phosphate + H+ + 1,2-Diacyl-sn-glycerol in the cytosol. 1-Phosphatidyl-D-myo-inositol inositolphosphohydrolase (EC 3.1.4.3, 4.6.1.13), no gene assigned.